Pathway: Starch and sucrose metabolism - Salmonella enterica subsp. enterica serovar Typhimurium 14028S
KEGG pathway seo00500
Organism: Salmonella enterica subsp. enterica serovar Typhimurium 14028S (Prokaryotes > Bacteria > Enterobacteria > Salmonella)
The steps and any description are KEGG's general ones. This genome's genes are matched to them by orthology.
Class: Metabolism > Carbohydrate metabolism

[Trehalose biosynthesis, D-glucose-1P => trehalose (module M00565, complete in this genome)]
(1) D-Glucose 1-phosphate => ADP-glucose. ATP + D-Glucose 1-phosphate <=> Diphosphate + ADP-glucose (R00948, EC 2.7.7.27). Catalysed by glucose-1-phosphate adenylyltransferase: glgC (STM14_4256).
(2) ADP-glucose => Amylose. ADP-glucose + Amylose <=> ADP + Amylose (R02421, EC 2.4.1.21). Catalysed by starch synthase: glgA (STM14_4255).
(3) Amylose <=> Starch (R02110, EC 2.4.1.18). Catalysed by 1,4-alpha-glucan branching enzyme: glgB (STM14_4258).
(4) Starch => Maltodextrin. Starch + n H2O <=> (n+1) Maltodextrin (R11261, EC 3.2.1.68). Catalysed by isoamylase: STM14_1881.
(5) Maltodextrin <=> 1-alpha-D-[(1->4)-alpha-D-Glucosyl](n-1)-alpha-D-glucopyranoside (R01824, EC 5.4.99.15). Catalysed by (1->4)-alpha-D-glucan 1-alpha-D-glucosylmutase: STM14_1882.
(6) 1-alpha-D-[(1->4)-alpha-D-Glucosyl](n-1)-alpha-D-glucopyranoside => alpha,alpha-Trehalose. 1-alpha-D-[(1->4)-alpha-D-Glucosyl](n-1)-alpha-D-glucopyranoside + H2O <=> alpha,alpha-Trehalose + Maltodextrin (R11256, EC 3.2.1.141). Catalysed by maltooligosyltrehalose trehalohydrolase: STM14_1883.

[Glycogen degradation, glycogen => glucose-6P (module M00855, complete in this genome)]
(1) Starch => D-Glucose 1-phosphate. Starch + Orthophosphate <=> Amylose + D-Glucose 1-phosphate (R02111, EC 2.4.1.1). Catalysed by glycogen phosphorylase: malP (STM14_4232), glgP (STM14_4254); 4-alpha-glucanotransferase: malQ (STM14_4231); glycogen debranching enzyme: glgX (STM14_4257).
(2) D-Glucose 1-phosphate <=> D-Glucose 6-phosphate (R08639, EC 5.4.2.2). Catalysed by phosphoglucomutase: pgm (STM14_0815).

[Further reactions]
D-Glucose 1-phosphate => UDP-glucose. UTP + D-Glucose 1-phosphate <=> Diphosphate + UDP-glucose (R00289, EC 2.7.7.9). Catalysed by UTP--glucose-1-phosphate uridylyltransferase: galF (STM14_2592), galU (STM14_2118).
D-Glucose 1-phosphate => CDP-glucose. CTP + D-Glucose 1-phosphate <=> Diphosphate + CDP-glucose (R00956, EC 2.7.7.33). Catalysed by glucose-1-phosphate cytidylyltransferase: rfbF (STM14_2586).
D-Glucose => D-Glucose 6-phosphate. ATP + D-Glucose <=> ADP + D-Glucose 6-phosphate (R00299, EC 2.7.1.2). Catalysed by glucokinase: glk (STM14_2956).
alpha,alpha-Trehalose => D-Glucose. alpha,alpha-Trehalose + H2O <=> 2 D-Glucose (R00010, EC 3.2.1.28). Catalysed by alpha,alpha-trehalase: treA (STM14_2172), treF (STM14_4334).
D-Glucose 6-phosphate <=> D-Fructose 6-phosphate (R00771, EC 5.3.1.9). Catalysed by glucose-6-phosphate isomerase: pgi (STM14_5075); glucose-6-phosphate isomerase, archaeal: STM14_3322.
UDP-glucose + D-Glucose 6-phosphate => alpha,alpha'-Trehalose 6-phosphate. UDP-glucose + alpha-D-Glucose 6-phosphate <=> UDP + alpha,alpha'-Trehalose 6-phosphate (R02737, EC 2.4.1.15). Catalysed by trehalose 6-phosphate synthase: otsA (STM14_2345).
alpha,alpha'-Trehalose 6-phosphate => D-Glucose + D-Glucose 6-phosphate. H2O + alpha,alpha'-Trehalose 6-phosphate <=> D-Glucose + D-Glucose 6-phosphate (R00837, EC 3.2.1.93). Catalysed by trehalose-6-phosphate hydrolase: treC (STM14_5345).
alpha,alpha'-Trehalose 6-phosphate => alpha,alpha-Trehalose. alpha,alpha'-Trehalose 6-phosphate + H2O <=> alpha,alpha-Trehalose + Orthophosphate (R02778, EC 3.1.3.12). Catalysed by trehalose 6-phosphate phosphatase: otsB (STM14_2346).
alpha,alpha-Trehalose => alpha,alpha'-Trehalose 6-phosphate. alpha,alpha-Trehalose + Protein N(pi)-phospho-L-histidine <=> alpha,alpha'-Trehalose 6-phosphate + Protein histidine (R02780, EC 2.7.1.201). Catalysed by sugar PTS system EIIA component: crr (STM14_2991).
Cellobiose => D-Glucose. Cellobiose + H2O <=> 2 D-Glucose (R00306, EC 3.2.1.21). Catalysed by beta-glucosidase: bglX (STM14_2670).
Cellobiose => 6-Phospho-beta-D-glucosyl-(1,4)-D-glucose. Protein N(pi)-phospho-L-histidine + Cellobiose <=> Protein histidine + 6-Phospho-beta-D-glucosyl-(1,4)-D-glucose (R11172, EC 2.7.1.205). Catalysed by cellobiose PTS system EIIA component: celC (STM14_1596); cellobiose PTS system EIIB component: celA (STM14_1594); cellobiose PTS system EIIC component: celB (STM14_1595).
6-Phospho-beta-D-glucosyl-(1,4)-D-glucose => D-Glucose 6-phosphate + D-Glucose. 6-Phospho-beta-D-glucosyl-(1,4)-D-glucose + H2O <=> D-Glucose + D-Glucose 6-phosphate (R00839, EC 3.2.1.86). Catalysed by 6-phospho-beta-glucosidase: celF (STM14_1598); 6-phospho-beta-glucosidase: bglA (STM14_3684), STM14_4554.
Cellodextrin => Cellobiose + D-Glucose. Cellodextrin + (n-2) H2O <=> (n-2) D-Glucose + Cellobiose (R02887, EC 3.2.1.21). Catalysed by beta-glucosidase: bglX.
Starch <=> Dextrin + Maltose (R02112, EC 3.2.1.1). Catalysed by alpha-amylase: amyA (STM14_2383), malS (STM14_4420).
Maltose => D-Glucose. Maltose + H2O <=> 2 D-Glucose (R00028, EC 3.2.1.20). Catalysed by alpha-glucosidase: malZ (STM14_0475).
Maltose => Maltose 6'-phosphate. Protein N(pi)-phospho-L-histidine + Maltose <=> Protein histidine + Maltose 6'-phosphate (R04111, EC 2.7.1.208). Catalysed by sugar PTS system EIIA component: crr.
Maltose => D-Glucose + Amylose. Amylose + n D-Glucose <=> n Maltose (R05196, EC 2.4.1.25). Catalysed by 4-alpha-glucanotransferase: malQ.
Maltodextrin => Maltose. Maltodextrin + H2O <=> Maltose (R11262, EC 3.2.1.1). Catalysed by alpha-amylase: amyA, malS.
Sucrose => D-Glucose + D-Fructose. Sucrose + H2O <=> D-Fructose + D-Glucose (R00801, EC 3.2.1.20). Catalysed by alpha-glucosidase: malZ.
D-Fructose => D-Fructose 6-phosphate. ATP + D-Fructose <=> ADP + D-Fructose 6-phosphate (R00760, EC 2.7.1.4). Catalysed by fructokinase: yajF (STM14_0465).
Sucrose => Sucrose 6-phosphate. Sucrose + Protein N(pi)-phospho-L-histidine <=> Sucrose 6-phosphate + Protein histidine (R00811, EC 2.7.1.211). Catalysed by sucrose PTS system EIIBCA or EIIBC component: STM14_3150.
UDP-glucose => Cellulose. UDP-glucose + Cellulose <=> UDP + Cellulose (R02889, EC 2.4.1.12). Catalysed by cellulose synthase (UDP-forming): bcsA (STM14_4358).
beta-D-Glucoside => D-Glucose. beta-D-Glucoside + H2O <=> D-Glucose + ROH (R03527, EC 3.2.1.21). Catalysed by beta-glucosidase: bglX.

[Modules complete in this genome]
Trehalose biosynthesis, D-glucose-1P => trehalose (M00565)
Glycogen degradation, glycogen => glucose-6P (M00855)
Glycogen biosynthesis, glucose-1P => glycogen/starch (M00854)
